# Carotenoid biosynthesis - Sphingomonas sp. NIC1
KEGG pathway snj00906
Organism: Sphingomonas sp. NIC1 (Prokaryotes > Bacteria > Alphaproteobacteria > Sphingomonas)
The steps and any description are KEGG's general ones. This genome's genes are matched to them by orthology.
Class: Metabolism > Metabolism of terpenoids and polyketides

Lycopene biosynthesis, geranylgeranyl-PP => lycopene (module M00097, complete in this genome):
(1) Geranylgeranyl diphosphate => Prephytoene diphosphate. 2 Geranylgeranyl diphosphate <=> Diphosphate + Prephytoene diphosphate (R02065, EC 2.5.1.32). Catalysed by 15-cis-phytoene synthase: A7E77_09430.
(2) Prephytoene diphosphate => 15-cis-Phytoene. Prephytoene diphosphate <=> Diphosphate + 15-cis-Phytoene (R04218, EC 2.5.1.32). Catalysed by 15-cis-phytoene synthase: A7E77_09430.
(3) 15-cis-Phytoene => 15,9'-dicis-Phytofluene. Reaction R09653. No gene is listed for this step.
(4) 15,9'-dicis-Phytofluene => 9,15,9'-tricis-zeta-Carotene. Reaction R09654. No gene is listed for this step.
(5) 9,15,9'-tricis-zeta-Carotene => 9,9'-dicis-zeta-Carotene. Reaction R09655. No gene is listed for this step.
(6) 9,9'-dicis-zeta-Carotene => 7,9,9'-tricis-Neurosporene. Reaction R09656. No gene is listed for this step.
(7) 7,9,9'-tricis-Neurosporene => 7,9,7',9'-tetracis-Lycopene. Reaction R09658. No gene is listed for this step.
(8) 7,9,7',9'-tetracis-Lycopene => Lycopene. Reaction R07512. No gene is listed for this step.
(9) From the product of step 2: 15-cis-Phytoene => all-trans-Phytofluene. 15-cis-Phytoene + Acceptor <=> all-trans-Phytofluene + Reduced acceptor (R09692, EC 1.3.99.28, 1.3.99.29, 1.3.99.31). Catalysed by phytoene desaturase: A7E77_09415.
(10) all-trans-Phytofluene => all-trans-zeta-Carotene. all-trans-Phytofluene + Acceptor <=> all-trans-zeta-Carotene + Reduced acceptor (R04787, EC 1.3.99.28, 1.3.99.29, 1.3.99.31). Catalysed by phytoene desaturase: A7E77_09415.
(11) all-trans-zeta-Carotene => all-trans-Neurosporene. all-trans-zeta-Carotene + Reduced acceptor + Oxygen <=> all-trans-Neurosporene + 2 H2O + Acceptor (R04798, EC 1.3.99.26, 1.3.99.28, 1.3.99.31). Catalysed by phytoene desaturase: A7E77_09415.
(12) all-trans-Neurosporene => Lycopene. all-trans-Neurosporene + Reduced acceptor + Oxygen <=> Lycopene + Acceptor + 2 H2O (R04800, EC 1.3.99.26, 1.3.99.31). Catalysed by phytoene desaturase: A7E77_09415.

Zeaxanthin biosynthesis, lycopene => beta-carotene => zeaxanthin (module M01045, complete in this genome):
(1) Lycopene <=> gamma-Carotene (R05341, EC 5.5.1.19). Catalysed by lycopene beta-cyclase: A7E77_09410.
(2) gamma-Carotene <=> beta-Carotene (R03824, EC 5.5.1.19). Catalysed by lycopene beta-cyclase: A7E77_09410.
(3) beta-Carotene => beta-Cryptoxanthin. beta-Carotene + 2 Reduced ferredoxin + H+ + Oxygen <=> beta-Cryptoxanthin + 2 Oxidized ferredoxin + H2O (R07558, EC 1.14.15.24). Catalysed by beta-carotene 3-hydroxylase: A7E77_07315.
(4) beta-Cryptoxanthin => Zeaxanthin. beta-Cryptoxanthin + 2 Reduced ferredoxin + H+ + Oxygen <=> Zeaxanthin + 2 Oxidized ferredoxin + H2O (R07559, EC 1.14.15.24). Catalysed by beta-carotene 3-hydroxylase: A7E77_07315.

Lutein biosynthesis, plants, lycopene => lutein (module M01040, partly present):
(1) Lycopene => delta-Carotene. Reaction R06963. No gene is listed for this step.
(2) delta-Carotene <=> alpha-Carotene (R06962, EC 5.5.1.19). Catalysed by lycopene beta-cyclase: A7E77_09410.
(3) alpha-Carotene => Zeinoxanthin. alpha-Carotene + 2 Reduced ferredoxin + H+ + Oxygen <=> Zeinoxanthin + 2 Oxidized ferredoxin + H2O (R07530, EC 1.14.15.24). Catalysed by beta-carotene 3-hydroxylase: A7E77_07315.
(4) Zeinoxanthin => Lutein. Reaction R07531. No gene is listed for this step.

Further reactions:
  Canthaxanthin => Phoenicoxanthin. Canthaxanthin + 2 Reduced ferredoxin + H+ + Oxygen <=> Phoenicoxanthin + 2 Oxidized ferredoxin + H2O (R07568, EC 1.14.15.24). Catalysed by beta-carotene 3-hydroxylase: A7E77_07315.
  Phoenicoxanthin => Astaxanthin. Phoenicoxanthin + 2 Reduced ferredoxin + H+ + Oxygen <=> Astaxanthin + 2 Oxidized ferredoxin + H2O (R07572, EC 1.14.15.24). Catalysed by beta-carotene 3-hydroxylase: A7E77_07315.
  Prephytoene diphosphate => 15-cis-Phytoene. Prephytoene diphosphate <=> all-trans-Phytoene + Diphosphate (R07270, EC 2.5.1.32). Catalysed by 15-cis-phytoene synthase: A7E77_09430.
  all-trans-Neurosporene <=> beta-Zeacarotene (R04801, EC 5.5.1.19). Catalysed by lycopene beta-cyclase: A7E77_09410.
  beta-Zeacarotene <=> 7,8-Dihydro-beta-carotene (R07856, EC 5.5.1.19). Catalysed by lycopene beta-cyclase: A7E77_09410.
  alpha-Cryptoxanthin => Lutein. alpha-Cryptoxanthin + 2 Reduced ferredoxin + H+ + Oxygen <=> Lutein + 2 Oxidized ferredoxin + H2O (R07851, EC 1.14.15.24). Catalysed by beta-carotene 3-hydroxylase: A7E77_07315.
  Echinenone => 3'-Hydroxyechinenone. Echinenone + 2 Reduced ferredoxin + H+ + Oxygen <=> 3'-Hydroxyechinenone + 2 Oxidized ferredoxin + H2O (R07561, EC 1.14.15.24). Catalysed by beta-carotene 3-hydroxylase: A7E77_07315.
  3'-Hydroxyechinenone => Adonixanthin. 3'-Hydroxyechinenone + 2 Reduced ferredoxin + H+ + Oxygen <=> Adonixanthin + 2 Oxidized ferredoxin + H2O (R07569, EC 1.14.15.24). Catalysed by beta-carotene 3-hydroxylase: A7E77_07315.
  Echinenone => 3-Hydroxyechinenone. Echinenone + 2 Reduced ferredoxin + H+ + Oxygen <=> 3-Hydroxyechinenone + 2 Oxidized ferredoxin + H2O (R07562, EC 1.14.15.24). Catalysed by beta-carotene 3-hydroxylase: A7E77_07315.
  3-Hydroxyechinenone => Adonixanthin. 3-Hydroxyechinenone + 2 Reduced ferredoxin + H+ + Oxygen <=> Adonixanthin + 2 Oxidized ferredoxin + H2O (R07570, EC 1.14.15.24). Catalysed by beta-carotene 3-hydroxylase: A7E77_07315.

Modules complete in this genome:
  Lycopene biosynthesis, geranylgeranyl-PP => lycopene (M00097)
  Zeaxanthin biosynthesis, lycopene => beta-carotene => zeaxanthin (M01045)
